# Cardiolipin Biosynthesis CL(20:3(11Z,14Z,17Z)/18:1(9Z)/16:1(9Z)/16:0) (SMP0699304)

Organism: Rattus norvegicus
Category: Metabolite Pathway / Metabolic
Propagated by homology from SMP0240720

## Description
Cardiolipin (CL) is an important component of the inner mitochondrial membrane where it constitutes about 20% of the total lipid composition. It is essential for the optimal function of numerous enzymes that are involved in mitochondrial energy metabolism (Wikipedia). Cardiolipin biosynthesis occurs mainly in the mitochondria, but there also exists an alternative synthesis route for CDP-diacylglycerol that takes place in the endoplasmic reticulum. This second route may supplement this pathway. All membrane-localized enzymes are coloured dark green in the image. First, dihydroxyacetone phosphate (or glycerone phosphate) from glycolysis is used by the cytosolic enzyme glycerol-3-phosphate dehydrogenase [NAD(+)] to synthesize sn-glycerol 3-phosphate. Second, the mitochondrial outer membrane enzyme glycerol-3-phosphate acyltransferase esterifies an acyl-group to the sn-1 position of sn-glycerol 3-phosphate to form 1-acyl-sn-glycerol 3-phosphate (lysophosphatidic acid or LPA). Third, the enzyme 1-acyl-sn-glycerol-3-phosphate acyltransferase converts LPA into phosphatidic acid (PA or 1,2-diacyl-sn-glycerol 3-phosphate) by esterifying an acyl-group to the sn-2 position of the glycerol backbone. PA is then transferred to the inner mitochondrial membrane to continue cardiolipin synthesis. Fourth, magnesium-dependent phosphatidate cytidylyltransferase catalyzes the conversion of PA into CDP-diacylglycerol. Fifth, CDP-diacylglycerol--glycerol-3-phosphate 3-phosphatidyltransferase synthesizes phosphatidylglycerophosphate (PGP). Sixth, phosphatidylglycerophosphatase and protein-tyrosine phosphatase dephosphorylates PGP to form phosphatidylglycerol (PG). Last, cardiolipin synthase catalyzes the synthesis of cardiolipin by transferring a phosphatidyl group from a second CDP-diacylglycerol to PG. It requires a divalent metal cation cofactor.

## References
PMID 15057822, PMID 22673903, PMID 15489334, PMID 15632090